Toluene degradation in Erwinia billingiae (strain Eb661)
Subsystem of Path2Models BMID000000141776, a genome-scale metabolic model of Erwinia billingiae (strain Eb661). It holds 4 reactions and 4 genes.
The model assigns no subsystems; reactions are grouped by the KEGG pathway of their KEGG reaction, so a group may be only a fragment of its pathway. Arrows are two-way because the pipeline did not curate directions.

1. dienelactone hydrolase, EC 3.1.1.45
   H2O + 3-Chloro-2-methyldienelactone <-> H(+) + 3-chloro-2-methyl-maleylacetate  (intracellular)
   Genes: EBC_RS02600 or yghX

2. dienelactone hydrolase, EC 3.1.1.-, 3.1.1.45
   H2O + 2-chloro-5-methyl-dienelactone <-> H(+) + 2-chloro-5-methyl-maleylacetate  (intracellular)
   Genes: EBC_RS02600 or yghX

3. Toluene,NADPH:oxogen oxidoreductase (3-hydroxylating), EC 1.14.13.-
   H2O + 3-phenylphenol + NADP(+) <-> H(+) + dioxygen + NADPH + toluene  (intracellular)
   Genes: tolQ

4. R05599, EC 4.2.1.-
   H2O + (E)-2-benzylidenesuccinyl-CoA(5-) <-> 2-carboxymethyl-3-hydroxyphenylpropionyl-CoA  (intracellular)
   Genes: MetaCyc_GHYX_2414_MONOMER

Genes: EBC_RS02600, yghX, tolQ, MetaCyc_GHYX_2414_MONOMER